One subsystem of Mus musculus (SchroederLabWSU/ecMMU1868-TPS), a genome-scale metabolic model of Mus musculus: 34 reactions and 13 genes.

reaction | equation | compartment | EC | gene rule | PMID
GTP cyclohydrolase I | GTP + H2O + 192.407 prot_Q05915 => 7,8-Dihydroneopterin 3-Triphosphate + Formate + H+ | cytoplasm | 3.5.4.16 | Gch1 | -
2-Amino-4-Hydroxy-6- (Erythro-1, 2, 3-Trihydroxypropyl) Dihydropteridine Triphosphate Phosphohydrolase (Alkaline Optimum) | 7,8-Dihydroneopterin 3-Triphosphate + 3 H2O + 0.00709506 prot_B7XGA6 => Dihydroneopterin + 2 H+ + 3 Orthophosphate | cytoplasm | - | Alpl | -
2-Amino-4-Hydroxy-6- (Erythro-1, 2, 3-Trihydroxypropyl) Dihydropteridine Triphosphate Phosphohydrolase (Alkaline Optimum) | 7,8-Dihydroneopterin 3-Triphosphate + 3 H2O + 0.00734963 prot_F8VPQ6 => Dihydroneopterin + 2 H+ + 3 Orthophosphate | cytoplasm | - | Alpi | -
2-Amino-4-Hydroxy-6- (Erythro-1, 2, 3-Trihydroxypropyl) Dihydropteridine Triphosphate Phosphohydrolase (Alkaline Optimum) | 7,8-Dihydroneopterin 3-Triphosphate + 3 H2O + 0.00706914 prot_Q7TPW4 => Dihydroneopterin + 2 H+ + 3 Orthophosphate | cytoplasm | - | Alppl2 | -
2-Amino-4-Hydroxy-6- (Erythro-1, 2, 3-Trihydroxypropyl) Dihydropteridine Triphosphate Phosphohydrolase (Alkaline Optimum) | 7,8-Dihydroneopterin 3-Triphosphate + 3 H2O + 0.00744333 prot_F8VQM0 => Dihydroneopterin + 2 H+ + 3 Orthophosphate | cytoplasm | - | Akp3 | -
6-pyruvoyltetrahydropterin synthase | 7,8-Dihydroneopterin 3-Triphosphate + 76.8663 prot_A0A1L1SRN0 => 6-Pyruvoyl-5,6,7,8-Tetrahydropterin + Triphosphate | cytoplasm | 4.2.3.12 | Pts | -
Sepiapterin reductase | 6-Pyruvoyl-5,6,7,8-Tetrahydropterin + 2 H+ + 2 NADPH + 9.21861 prot_G3UXX3 => 2 NADP+ + 5,6,7,8-Tetrahydrobiopterin | cytoplasm | 1.1.1.153 | Spr | -
L-Phenylalanine,tetrahydrobiopterin:oxygen oxidoreductase (4-hydroxylating) Phenylalanine, tyrosine and tryptophan biosynthesis EC:1.14.16.1 | Oxygen + L-Phenylalanine + 0.134552 prot_A0A1W2P781 + 5,6,7,8-Tetrahydrobiopterin => 6,7-Dihydrobiopterin + H2O + L-Tyrosine | cytoplasm | 1.14.16.1, 1.14.16.4 | Pah | -
6,7-dihydropteridine reductase | 6,7-Dihydrobiopterin + H+ + NADH + 0.0121716 prot_A0A0G2JGJ1 => NAD+ + 5,6,7,8-Tetrahydrobiopterin | cytoplasm | 1.5.1.34 | Qdpr | -
L-Tryptophan, Tetrahydrobiopterin:Oxygen Oxidoreductase (5-Hydroxylating) | Oxygen + 2.83538 prot_P17532 + 5,6,7,8-Tetrahydrobiopterin + L-Tryptophan => 5-Hydroxy-L-Tryptophan + 6,7-Dihydrobiopterin + H2O | cytoplasm | - | Tph1 | -
6,7-dihydropteridine reduction | 5-Methyltetrahydrofolate + 6,7-Dihydrobiopterin + 0.915963 prot_standard => H+ + 5,10-Methylenetetrahydrofolate + 5,6,7,8-Tetrahydrobiopterin | cytoplasm | - | - | -
L-Tryptophan, Tetrahydrobiopterin:Oxygen Oxidoreductase (5-Hydroxylating) | Oxygen + 3.08477 prot_Q8CGV2 + 5,6,7,8-Tetrahydrobiopterin + L-Tryptophan => 5-Hydroxy-L-Tryptophan + 6,7-Dihydrobiopterin + H2O | cytoplasm | - | Tph2 | -
NADPH:6,7-dihydropteridine oxidoreductase Folate biosynthesis EC:1.5.1.34 | 6,7-Dihydrobiopterin + H+ + NADPH + 0.0121716 prot_A0A0G2JGJ1 => NADP+ + 5,6,7,8-Tetrahydrobiopterin | cytoplasm | - | Qdpr | -
6-Lactoyl-5,6,7,8-tetrahydropterin:NADP+ 2-oxidoreductase Folate biosynthesis EC:1.1.1.220 | 6-Pyruvoyl-5,6,7,8-Tetrahydropterin + H+ + NADPH + 9.21861 prot_G3UXX3 => 6-Lactoyl-5,6,7,8-Tetrahydropterin + NADP+ | cytoplasm | 1.1.1.153, 1.1.1.220 | Spr | -
Tetrahydrobiopterin:NADP+ oxidoreductase Folate biosynthesis EC:1.1.1.153 | 6-Lactoyl-5,6,7,8-Tetrahydropterin + H+ + NADPH + 4.35967 prot_G3UXX3 => NADP+ + 5,6,7,8-Tetrahydrobiopterin | cytoplasm | 1.1.1.153 | Spr | -
4A-Hydroxytetrahydrobiopterin Dehydratase | 0.915963 prot_standard + 4A-Hydroxytetrahydrobiopterin => Quinonoid Dihydrobiopterin + H2O | cytoplasm | - | - | -
4A-Hydroxytetrahydrobiopterin Dehydratase (reversible) | Quinonoid Dihydrobiopterin + H2O + 0.915963 prot_standard => 4A-Hydroxytetrahydrobiopterin | cytoplasm | - | - | -
4A-Hydroxytetrahydrobiopterin Dehydratase | 0.915963 prot_standard + 4A-Hydroxytetrahydrobiopterin => O2-4A-Cyclic-Tetrahydrobiopterin + H2O | cytoplasm | - | - | -
4A-Hydroxytetrahydrobiopterin Dehydratase (reversible) | O2-4A-Cyclic-Tetrahydrobiopterin + H2O + 0.915963 prot_standard => 4A-Hydroxytetrahydrobiopterin | cytoplasm | - | - | -
Tetrahydrobiopterin-4a-carbinolamine dehydratase | 0.0791204 prot_A0A1W2P7A4 + 4A-Hydroxytetrahydrobiopterin => 6,7-Dihydrobiopterin + H2O | cytoplasm | - | Pcbd1 | -
RE2660 | O2-4A-Cyclic-Tetrahydrobiopterin + 0.915963 prot_standard => Quinonoid Dihydrobiopterin | cytoplasm | - | - | -
RE2660 (reversible) | Quinonoid Dihydrobiopterin + 0.915963 prot_standard => O2-4A-Cyclic-Tetrahydrobiopterin | cytoplasm | - | - | -
4A-Hydroxytetrahydrobiopterin Dehydratase | 0.0791204 prot_A0A1W2P7A4 [cytoplasm] + 4A-Hydroxytetrahydrobiopterin [nucleus] => Quinonoid Dihydrobiopterin [nucleus] + H2O [nucleus] | several | - | Pcbd1 | -
4A-Hydroxytetrahydrobiopterin Dehydratase (reversible) | Quinonoid Dihydrobiopterin [nucleus] + H2O [nucleus] + 0.0791204 prot_A0A1W2P7A4 [cytoplasm] => 4A-Hydroxytetrahydrobiopterin [nucleus] | several | - | Pcbd1 | -
4A-Hydroxytetrahydrobiopterin Dehydratase | 0.13588 prot_A0A0R4J1R7 [cytoplasm] + 4A-Hydroxytetrahydrobiopterin [nucleus] => Quinonoid Dihydrobiopterin [nucleus] + H2O [nucleus] | several | - | Pcbd2 | -
4A-Hydroxytetrahydrobiopterin Dehydratase (reversible) | Quinonoid Dihydrobiopterin [nucleus] + H2O [nucleus] + 0.13588 prot_A0A0R4J1R7 [cytoplasm] => 4A-Hydroxytetrahydrobiopterin [nucleus] | several | - | Pcbd2 | -
4A-Hydroxytetrahydrobiopterin Dehydratase | 0.0791204 prot_A0A1W2P7A4 [cytoplasm] + 4A-Hydroxytetrahydrobiopterin [nucleus] => O2-4A-Cyclic-Tetrahydrobiopterin [nucleus] + H2O [nucleus] | several | - | Pcbd1 | -
4A-Hydroxytetrahydrobiopterin Dehydratase (reversible) | O2-4A-Cyclic-Tetrahydrobiopterin [nucleus] + H2O [nucleus] + 0.0791204 prot_A0A1W2P7A4 [cytoplasm] => 4A-Hydroxytetrahydrobiopterin [nucleus] | several | - | Pcbd1 | -
4A-Hydroxytetrahydrobiopterin Dehydratase | 0.13588 prot_A0A0R4J1R7 [cytoplasm] + 4A-Hydroxytetrahydrobiopterin [nucleus] => O2-4A-Cyclic-Tetrahydrobiopterin [nucleus] + H2O [nucleus] | several | - | Pcbd2 | -
4A-Hydroxytetrahydrobiopterin Dehydratase (reversible) | O2-4A-Cyclic-Tetrahydrobiopterin [nucleus] + H2O [nucleus] + 0.13588 prot_A0A0R4J1R7 [cytoplasm] => 4A-Hydroxytetrahydrobiopterin [nucleus] | several | - | Pcbd2 | -
4A-Hydroxytetrahydrobiopterin Dehydratase | O2-4A-Cyclic-Tetrahydrobiopterin [nucleus] + 0.0791204 prot_A0A1W2P7A4 [cytoplasm] => Quinonoid Dihydrobiopterin [nucleus] | several | - | Pcbd1 | -
4A-Hydroxytetrahydrobiopterin Dehydratase (reversible) | Quinonoid Dihydrobiopterin [nucleus] + 0.0791204 prot_A0A1W2P7A4 [cytoplasm] => O2-4A-Cyclic-Tetrahydrobiopterin [nucleus] | several | - | Pcbd1 | -
4A-Hydroxytetrahydrobiopterin Dehydratase | O2-4A-Cyclic-Tetrahydrobiopterin [nucleus] + 0.13588 prot_A0A0R4J1R7 [cytoplasm] => Quinonoid Dihydrobiopterin [nucleus] | several | - | Pcbd2 | -
4A-Hydroxytetrahydrobiopterin Dehydratase (reversible) | Quinonoid Dihydrobiopterin [nucleus] + 0.13588 prot_A0A0R4J1R7 [cytoplasm] => O2-4A-Cyclic-Tetrahydrobiopterin [nucleus] | several | - | Pcbd2 | -

Subsystem: Tetrahydrobiopterin metabolism